Fatty acid biosynthesis in Streptococcus pyogenes A20
Subsystem of 1235829.3 (emmamglass/Bacterial_Pathogens_GENRE_Database), a genome-scale metabolic model of Streptococcus pyogenes A20. It holds 40 reactions and 14 genes.
The model file names no subsystems; reactions are grouped by the subsystem or pathway that their identifiers have in BiGG, VMH, KEGG or MetaCyc, so a group may be only a fragment of its pathway.
Gene identifiers with a prefix, such as spy:SPy_1747, appear to be sequence matches in KEGG and can belong to other species.

reaction | equation | compartment | EC | gene rule | PMID
ACCOACr | H2CO3 + ATP + Acetyl-CoA => Malonyl-CoA + ADP + Phosphate + H+ | cytosol | 6.4.1.2 | spy:SPy_1747 or spy:SPy_1743 or spy:SPy_1744 or spy:SPy_1745 | -
FabD | H+ + Malonyl-CoA + ACP <=> Malonyl-acyl-carrierprotein- + CoA | cytosol | 2.3.1.39, 2.3.1.85, 2.3.1.86 | spy:SPy_1750 | -
3-oxo-hexanoyl-[acyl-carrier protein] synthase | Butyryl-ACP + Malonyl-acyl-carrierprotein- <=> CO2 + 3-Oxohexanoyl-[acp] + ACP | cytosol | 2.3.1.179, 2.3.1.180, 2.3.1.41 | spy:SPy_1748 | -
3-Hydroxyhexanoyl-[Acyl-Carrier Protein] Reductase | D-3-Hydroxyhexanoyl-[acp] + NADP <=> 3-Oxohexanoyl-[acp] + NADPH | cytosol | 1.1.1.100, 2.3.1.85, 2.3.1.86 | spy:SPy_1749 or spy:SPy_0440 | -
Fatty-Acyl-Acp Hydrolase (N-C8:0) | H2O + Octanoyl-ACP <=> octanoate + H+ + ACP | cytosol | 3.1.2.-, 3.1.2.14 | spz:M5005_Spy0766 | -
Fatty-Acyl-Acp Hydrolase (N-C10:0) | H2O + Decanoyl-ACP <=> Decanoate + H+ + ACP | cytosol | 3.1.2.-, 3.1.2.14 | spz:M5005_Spy0766 | -
3.1.2.21-RXN | H2O + Dodecanoyl-ACP <=> ddca + H+ + ACP | cytosol | 3.1.2.14, 3.1.2.21 | spz:M5005_Spy0766 | -
3-oxoacyl-[acyl-carrier-protein] synthase | Myristoyl-ACP + Malonyl-acyl-carrierprotein- <=> CO2 + 3-oxohexadecanoyl-acp + ACP | cytosol | 2.3.1.179, 2.3.1.180, 2.3.1.41 | spy:SPy_1748 | -
(3R)-3-Hydroxypalmitoyl-[acyl-carrier-protein]:NADP+ oxidoreductase | R-3-hydroxypalmitoyl-acyl-carrierprotein- + NADP + 2 H+ <=> 3-oxohexadecanoyl-acp + NADPH | cytosol | 1.1.1.100, 2.3.1.85, 2.3.1.86 | spy:SPy_1749 or spy:SPy_0440 | -
3-oxo-decanoyl-[acyl-carrier protein] synthase | Octanoyl-ACP + Malonyl-acyl-carrierprotein- <=> CO2 + 3-oxodecanoyl-acp + ACP | cytosol | 2.3.1.179, 2.3.1.180, 2.3.1.41 | spy:SPy_1748 | -
(3R)-3-Hydroxydecanoyl-[acyl-carrier-protein]:NADP+ oxidoreductase | (R)-3-Hydroxydecanoyl-[acyl-carrier protein] + NADP <=> 3-oxodecanoyl-acp + NADPH + H+ | cytosol | 1.1.1.100, 2.3.1.85, 2.3.1.86 | spy:SPy_1749 or spy:SPy_0440 | -
Beta-Ketoacyl-Acp Synthetase | Dodecanoyl-ACP + Malonyl-acyl-carrierprotein- <=> CO2 + 3-oxotetradecanoyl-acp + ACP | cytosol | 2.3.1.179, 2.3.1.180, 2.3.1.41 | spy:SPy_1748 | -
3-Oxo-Meristoyl-[Acyl-Carrier Protein] Reductase | HMA + NADP <=> 3-oxotetradecanoyl-acp + NADPH | cytosol | 1.1.1.100, 2.3.1.85, 2.3.1.86 | spy:SPy_1749 or spy:SPy_0440 | -
3-oxo-octanoyl-[acyl-carrier protein] synthase | H+ + Hexanoyl-ACP + Malonyl-acyl-carrierprotein- <=> CO2 + 3-oxooctanoyl-acp + ACP | cytosol | 2.3.1.179, 2.3.1.180, 2.3.1.41 | spy:SPy_1748 | -
(3R)-3-Hydroxyoctanoyl-[acyl-carrier-protein]:NADP+ oxidoreductase | (R)-3-Hydroxyoctanoyl-[acyl-carrier protein] + NADP <=> 3-oxooctanoyl-acp + NADPH + H+ | cytosol | 1.1.1.100, 2.3.1.85, 2.3.1.86 | spy:SPy_1749 or spy:SPy_0440 | -
Acetoacetyl-[Acyl-Carrier Protein] Synthase | Acetyl-ACP + Malonyl-acyl-carrierprotein- <=> CO2 + Acetoacetyl-ACP + ACP | cytosol | 2.3.1.179, 2.3.1.180, 2.3.1.41 | spy:SPy_1748 | -
(3R)-3-Hydroxybutanoyl-[acyl-carrier protein]:NADP+ oxidoreductase | (R)-3-Hydroxybutanoyl-[acyl-carrier protein] + NADP <=> Acetoacetyl-ACP + NADPH | cytosol | 1.1.1.100, 2.3.1.85, 2.3.1.86 | spy:SPy_1749 or spy:SPy_0440 | -
3-oxo-dodecanoyl-[acyl-carrier protein] synthase | Decanoyl-ACP + Malonyl-acyl-carrierprotein- <=> CO2 + 3-oxododecanoyl-acp + ACP | cytosol | 2.3.1.179, 2.3.1.180, 2.3.1.41 | spy:SPy_1748 | -
3-Oxo-Dodecanoyl-[Acyl-Carrier Protein] Reductase | D-3-Hydroxydodecanoyl-[acp] + NADP <=> 3-oxododecanoyl-acp + NADPH | cytosol | 1.1.1.100, 2.3.1.85, 2.3.1.86 | spy:SPy_1749 or spy:SPy_0440 | -
3-Oxoacyl-[Acyl-Carrier-Protein] Synthase Homolog | H+ + hexadecanoyl-acp + Malonyl-acyl-carrierprotein- <=> CO2 + ACP + 3-Oxostearoyl-[acp] | cytosol | 2.3.1.-, 2.3.1.179, 2.3.1.41 | spy:SPy_1748 | -
rxn11700 | H2O + Stearoyl-[acyl-carrier protein] <=> H+ + ocdca + ACP | cytosol | 3.1.2.14 | - | -
3-oxoacyl-[acyl-carrier-protein] reductase | 3-Oxostearoyl-[acp] + NADPH + H+ <=> 3-Hydroxystearoyl-[acp] + NADP | cytosol | 1.1.1.100 | spy:SPy_1749 or spy:SPy_0440 | -
3-Hydroxyacyl-Thioester Dehydratase | 3-Hydroxystearoyl-[acp] <=> H2O + (2E)-Octadecenoyl-[acp] | cytosol | 4.2.1.- | spz:M5005_Spy1487 | -
Trans-Octadec-2-Enoyl-[Acyl-Carrier-Protein] Reductase | Stearoyl-[acyl-carrier protein] + NAD <=> (2E)-Octadecenoyl-[acp] + NADH + H+ | cytosol | 1.3.1.-, 1.3.1.9 | spy:SPy_1751 | -
2enoyl-acp reductase (c4:0) | Butyryl-ACP + NAD <=> But-2-enoyl-[acyl-carrier protein] + NADH + 2 H+ | cytosol | 1.3.1.9, 2.3.1.86 | spy:SPy_1751 | -
Crotonoyl-[Acyl-Carrier-Protein] Hydratase | (R)-3-Hydroxybutanoyl-[acyl-carrier protein] <=> H2O + But-2-enoyl-[acyl-carrier protein] | cytosol | 4.2.1.58 | spz:M5005_Spy1487 | -
C-acyltransferase(decarboxylating, oxoacyl- and enoyl-reducing) | Myristoyl-ACP + NAD <=> (2E)-Tetradecenoyl-[acp] + NADH + 2 H+ | cytosol | 1.3.1.9, 2.3.1.86 | spy:SPy_1751 | -
Fatty-Acid Synthase | HMA <=> H2O + (2E)-Tetradecenoyl-[acp] | cytosol | 2.3.1.85, 2.3.1.86, 4.2.1.59 | spz:M5005_Spy1487 | -
Trans Dodec-2-Enoyl-[Acp] Reductase | Dodecanoyl-ACP + NAD <=> (2E)-Dodecenoyl-[acp] + NADH + 2 H+ | cytosol | 1.3.1.9, 2.3.1.86 | spy:SPy_1751 | -
Fatty-Acid Synthase | D-3-Hydroxydodecanoyl-[acp] <=> H2O + (2E)-Dodecenoyl-[acp] | cytosol | 2.3.1.85, 2.3.1.86, 4.2.1.58 | spz:M5005_Spy1487 | -
2enoyl-acp reductase (c16:0) | hexadecanoyl-acp + NAD <=> (2E)-Hexadecenoyl-[acp] + NADH + H+ | cytosol | 1.3.1.9, 2.3.1.86 | spy:SPy_1751 | -
Fatty-Acid Synthase | 2 H+ + R-3-hydroxypalmitoyl-acyl-carrierprotein- <=> H2O + (2E)-Hexadecenoyl-[acp] | cytosol | 2.3.1.85, 2.3.1.86, 4.2.1.61 | spz:M5005_Spy1487 | -
Trans Oct-2-Enoyl-[Acp] Reductase | Octanoyl-ACP + NAD <=> (2E)-Octenoyl-[acp] + NADH + H+ | cytosol | 1.3.1.9, 2.3.1.86 | spy:SPy_1751 | -
Fatty-Acid Synthase | (R)-3-Hydroxyoctanoyl-[acyl-carrier protein] <=> H2O + (2E)-Octenoyl-[acp] | cytosol | 2.3.1.85, 2.3.1.86, 4.2.1.58 | spz:M5005_Spy1487 | -
2enoyl-acp reductase (c10:0) | Decanoyl-ACP + NAD <=> (2E)-Decenoyl-[acp] + NADH + 2 H+ | cytosol | 1.3.1.9, 2.3.1.86 | spy:SPy_1751 | -
decenoyl-[acyl-carrier-protein] delta2-trans-delta3-cis-isomerase | (2E)-Decenoyl-[acp] <=> cis-3-Decenoyl-[acyl-carrier protein] | cytosol | 5.3.3.14 | spy:SPy_1758 | -
Fatty-Acid Synthase | (R)-3-Hydroxydecanoyl-[acyl-carrier protein] <=> H2O + H+ + (2E)-Decenoyl-[acp] | cytosol | 2.3.1.85, 2.3.1.86, 4.2.1.58 | spz:M5005_Spy1487 | -
Trans Hex-2-Enoyl-[Acp]-Reductase | Hexanoyl-ACP + NAD <=> (2E)-Hexenoyl-[acp] + NADH + H+ | cytosol | 1.3.1.9, 2.3.1.86 | spy:SPy_1751 | -
Fatty-Acid Synthase | D-3-Hydroxyhexanoyl-[acp] <=> H2O + (2E)-Hexenoyl-[acp] | cytosol | 2.3.1.85, 2.3.1.86, 4.2.1.58 | spz:M5005_Spy1487 | -
Acyl-Coenzyme A Ligase | ATP + CoA + Palmitate => PPi + AMP + H+ + Palmitoyl-CoA | cytosol | 6.2.1.3 | spz:M5005_Spy0433 or bgm:CAL15_20670 | -

Genes: spy:SPy_1747, spy:SPy_1743, spy:SPy_1744, spy:SPy_1745, spy:SPy_1750, spy:SPy_1751, spy:SPy_1749, spy:SPy_0440, spz:M5005_Spy0766, spz:M5005_Spy0433, bgm:CAL15_20670, spy:SPy_1758, spz:M5005_Spy1487, spy:SPy_1748